AGORA2 Cutibacterium acnes HL083PA2: Glycine, serine, alanine, and threonine metabolism
Organism: Cutibacterium acnes HL083PA2
17 reactions and 25 genes.

- L-aspartate + ATP -> 4-Phospho-L-aspartate + ADP in the cytosol. aspartate kinase, irreversible, encoded by 765088.3.160.peg.
- L-Aspartate 4-semialdehyde + NADP+ + phosphate <-> 4-Phospho-L-aspartate + H+ + NADPH in the cytosol. aspartate-semialdehyde dehydrogenase (EC 1.2.1.11), encoded by 765088.3.946_2.peg.
- Choline + NAD+ -> betaine aldehyde + H+ + NADH in the cytosol. choline dehydrogenase (EC 1.1.1.-, 1.1.1.1), encoded by HMPREF9586_RS03100 or HMPREF9586_RS07995 or HMPREF9586_RS10785 or HMPREF9586_RS05560 or WP_002515577.1 or WP_002520084.1.
- L-homoserine + NAD+ <-> L-Aspartate 4-semialdehyde + H+ + NADH in the cytosol. homoserine dehydrogenase (NADH) (EC 1.1.1.3), encoded by 765088.3.1916.peg.
- L-homoserine + NADP+ <-> L-Aspartate 4-semialdehyde + H+ + NADPH in the cytosol. homoserine dehydrogenase (NADPH) (EC 1.1.1.3), encoded by 765088.3.1916.peg.
- ATP + L-homoserine -> ADP + H+ + O-phosphonato-L-homoserine(2-) in the cytosol. homoserine kinase (EC 2.7.1.39), encoded by 765088.3.1914_6.peg.
- H2O + O-phosphonato-L-homoserine(2-) -> phosphate + L-threonine in the cytosol. Threonine Synthase (EC 4.2.3.1), encoded by 765088.3.1915.peg.
- NAD+ + L-threonine -> L-2-amino-3-oxobutanoic acid + H+ + NADH in the cytosol. L-threonine dehydrogenase (EC 1.1.1.103), encoded by 765088.3.1024.peg.
- Acetyl-CoA + Glycine <-> L-2-amino-3-oxobutanoic acid + CoA in the cytosol. glycine C-acetyltransferase (EC 2.3.1.29), encoded by 765088.3.1025_4.peg.
- H2O + H+ + O-Carbamoyl-L-serine <-> CO2 + 2 Ammonium + Pyruvate in the cytosol. O-carbamoyl-L-serine ammonia-lyase (decarboxylating; pyruvate-forming), encoded by WP_009640196.1.
- 3-Phospho-D-glycerate + NAD+ <-> 3-phosphonatooxypyruvate(3-) + H+ + NADH in the cytosol. 3-Phospho-D-glycerateNAD+ 2-oxidoreductase (EC 1.1.1.95), encoded by 765088.3.1931.peg.
- 3-phosphonatooxypyruvate(3-) + L-glutamate -> 2-Oxoglutarate + O-Phospho-L-serine in the cytosol. Phosphoserine Transaminase (EC 2.6.1.52), encoded by 765088.3.1113_2.peg.
- H2O + O-Phospho-L-serine -> phosphate + L-serine in the cytosol. Phosphoserine Phosphatase (L-Serine) (EC 3.1.3.3), encoded by 765088.3.66_4.peg.
- L-serine + 5,6,7,8-Tetrahydrofolate <-> Glycine + H2O + 5,10-Methylenetetrahydrofolate in the cytosol. Glycine Hydroxymethyltransferase, Reversible (EC 2.1.2.1), encoded by 765088.3.995.peg.
- Glycine + H+ + Lipoylprotein -> S-Aminomethyldihydrolipoylprotein + CO2 in the cytosol. glycine-cleavage complex (EC 1.4.4.2), encoded by HMPREF9586_RS04605.
- S-Aminomethyldihydrolipoylprotein + 5,6,7,8-Tetrahydrofolate -> Dihydrolipolprotein + 5,10-Methylenetetrahydrofolate + Ammonium in the cytosol. glycine cleavage complex (EC 2.1.2.10), encoded by (HMPREF9586_RS04595 and (HMPREF9586_RS03050 or HMPREF9586_RS04600)) or (WP_002515979.1 or HMPREF9586_RS00580).
- Dihydrolipolprotein + NAD+ -> H+ + Lipoylprotein + NADH in the cytosol. glycine-cleavage complex (EC 1.8.1.4), encoded by HMPREF9586_RS00700 or ((HMPREF9586_RS04600 or HMPREF9586_RS03050) and HMPREF9586_RS04605) or (unknown gene and (HMPREF9586_RS04600 or HMPREF9586_RS03050) and unknown gene).

Genes: 765088.3.946_2.peg, 765088.3.160.peg, HMPREF9586_RS03100, HMPREF9586_RS07995, HMPREF9586_RS10785, HMPREF9586_RS05560, WP_002515577.1, WP_002520084.1, HMPREF9586_RS04605, HMPREF9586_RS04595, HMPREF9586_RS03050, HMPREF9586_RS04600, WP_002515979.1, HMPREF9586_RS00580, HMPREF9586_RS00700, 765088.3.995.peg, 765088.3.1025_4.peg, 765088.3.1916.peg, 765088.3.1914_6.peg, WP_009640196.1, 765088.3.1931.peg, 765088.3.1113_2.peg, 765088.3.66_4.peg, 765088.3.1024.peg, 765088.3.1915.peg